A KEGG organism pathway
Organism: Campylobacter coli RM5611 (Prokaryotes > Bacteria > Campylobacterota > Campylobacter)
Genes are placed on KEGG's reference pathway by orthology. The organism may not use every step.

## Reaction sequence 1
(1) GTP => Formamidopyrimidine nucleoside triphosphate. GTP + H2O <=> Formamidopyrimidine nucleoside triphosphate (R00428, EC 3.5.4.16). Catalysed by GTP cyclohydrolase IA: YSU_07895; GTP cyclohydrolase I: YSU_05475.
(2) Formamidopyrimidine nucleoside triphosphate => 2,5-Diaminopyrimidine nucleoside triphosphate. Formamidopyrimidine nucleoside triphosphate + H2O <=> 2,5-Diaminopyrimidine nucleoside triphosphate + Formate (R05046, EC 3.5.4.16). Catalysed by GTP cyclohydrolase IA: YSU_07895; GTP cyclohydrolase I: YSU_05475.
(3) 2,5-Diaminopyrimidine nucleoside triphosphate <=> 2,5-Diamino-6-(5'-triphosphoryl-3',4'-trihydroxy-2'-oxopentyl)-amino-4-oxopyrimidine (R05048, EC 3.5.4.16). Catalysed by GTP cyclohydrolase IA: YSU_07895; GTP cyclohydrolase I: YSU_05475.
(4) 2,5-Diamino-6-(5'-triphosphoryl-3',4'-trihydroxy-2'-oxopentyl)-amino-4-oxopyrimidine => 7,8-Dihydroneopterin 3'-triphosphate. 7,8-Dihydroneopterin 3'-triphosphate + H2O <=> 2,5-Diamino-6-(5'-triphosphoryl-3',4'-trihydroxy-2'-oxopentyl)-amino-4-oxopyrimidine (R04639, EC 3.5.4.16). Catalysed by GTP cyclohydrolase IA: YSU_07895; GTP cyclohydrolase I: YSU_05475.
(5) 7,8-Dihydroneopterin 3'-triphosphate => 6-Carboxy-5,6,7,8-tetrahydropterin. 7,8-Dihydroneopterin 3'-triphosphate + H2O <=> 6-Carboxy-5,6,7,8-tetrahydropterin + Acetaldehyde + Triphosphate (R09959, EC 4.1.2.50). Catalysed by 6-pyruvoyltetrahydropterin/6-carboxytetrahydropterin synthase: YSU_08090.
(6) 6-Carboxy-5,6,7,8-tetrahydropterin => 7-Carboxy-7-carbaguanine. 6-Carboxy-5,6,7,8-tetrahydropterin <=> 7-Carboxy-7-carbaguanine + Ammonia (R10002, EC 4.3.99.3). Catalysed by 7-carboxy-7-deazaguanine synthase: YSU_08085.
(7) 7-Carboxy-7-carbaguanine => 7-Cyano-7-carbaguanine. 2 ATP + Ammonia + 7-Carboxy-7-carbaguanine <=> 2 AMP + 2 Diphosphate + 7-Cyano-7-carbaguanine (R09978, EC 6.3.4.20). Catalysed by 7-cyano-7-deazaguanine synthase: YSU_00100.
(8) 7-Cyano-7-carbaguanine => 7-Aminomethyl-7-carbaguanine. 7-Aminomethyl-7-carbaguanine + 2 NADP+ <=> 7-Cyano-7-carbaguanine + 2 NADPH + 2 H+ (R07605, EC 1.7.1.13). Catalysed by 7-cyano-7-deazaguanine reductase: YSU_08750.

## Reaction sequence 2
(1) GTP => (8S)-3',8-Cyclo-7,8-dihydroguanosine 5'-triphosphate. GTP + S-Adenosyl-L-methionine + Reduced acceptor <=> (8S)-3',8-Cyclo-7,8-dihydroguanosine 5'-triphosphate + 5'-Deoxyadenosine + L-Methionine + Acceptor (R09394, EC 4.1.99.22). Catalysed by GTP 3',8-cyclase: YSU_08080.
(2) (8S)-3',8-Cyclo-7,8-dihydroguanosine 5'-triphosphate => Precursor Z. (8S)-3',8-Cyclo-7,8-dihydroguanosine 5'-triphosphate + H2O <=> Precursor Z + Diphosphate (R11372, EC 4.6.1.17). Catalysed by cyclic pyranopterin monophosphate synthase: YSU_07675.
(3) Precursor Z => Molybdopterin. Precursor Z + 2 Thiocarboxy-[sulfur-carrier protein] <=> Molybdopterin + 2 Sulfur-carrier protein (R09395, EC 2.8.1.12). Catalysed by molybdopterin synthase catalytic subunit: YSU_01315.
(4) Molybdopterin => Adenylated molybdopterin. ATP + Molybdopterin <=> Diphosphate + Adenylated molybdopterin (R09726, EC 2.7.7.75). Catalysed by molybdopterin adenylyltransferase: YSU_05375.
(5) Adenylated molybdopterin => Molybdoenzyme molybdenum cofactor. Adenylated molybdopterin + Molybdate <=> Molybdoenzyme molybdenum cofactor + AMP + H2O (R09735, EC 2.10.1.1). Catalysed by molybdopterin molybdotransferase: YSU_01310, YSU_04435.

## Reaction sequence 3 (genes listed for only part of it)
(1) GTP => Formamidopyrimidine nucleoside triphosphate. Reaction R00428 (YSU_07895, YSU_05475), as in step 1 of reaction sequence 1.
(2) Formamidopyrimidine nucleoside triphosphate => 2,5-Diaminopyrimidine nucleoside triphosphate. Reaction R05046 (YSU_07895, YSU_05475), as in step 2 of reaction sequence 1.
(3) 2,5-Diaminopyrimidine nucleoside triphosphate => 2,5-Diamino-6-(5'-triphosphoryl-3',4'-trihydroxy-2'-oxopentyl)-amino-4-oxopyrimidine. Reaction R05048 (YSU_07895, YSU_05475), as in step 3 of reaction sequence 1.
(4) 2,5-Diamino-6-(5'-triphosphoryl-3',4'-trihydroxy-2'-oxopentyl)-amino-4-oxopyrimidine => 7,8-Dihydroneopterin 3'-triphosphate. Reaction R04639 (YSU_07895, YSU_05475), as in step 4 of reaction sequence 1.
(5) 7,8-Dihydroneopterin 3'-triphosphate => Dihydroneopterin phosphate. Reaction R04638. No gene is listed for this step.
(6) Dihydroneopterin phosphate => 7,8-Dihydroneopterin. Reaction R04621. No gene is listed for this step.
(7) 7,8-Dihydroneopterin => 6-(Hydroxymethyl)-7,8-dihydropterin. 7,8-Dihydroneopterin <=> Glycolaldehyde + 6-(Hydroxymethyl)-7,8-dihydropterin (R03504, EC 4.1.2.25). Catalysed by 7,8-dihydroneopterin aldolase/epimerase/oxygenase: YSU_07100.
(8) 6-(Hydroxymethyl)-7,8-dihydropterin => 6-Hydroxymethyl-7,8-dihydropterin diphosphate. ATP + 6-(Hydroxymethyl)-7,8-dihydropterin <=> AMP + 6-Hydroxymethyl-7,8-dihydropterin diphosphate (R03503, EC 2.7.6.3). Catalysed by 2-amino-4-hydroxy-6-hydroxymethyldihydropteridine diphosphokinase: YSU_00325.
(9) From the product of step 7: 6-(Hydroxymethyl)-7,8-dihydropterin => Dihydropteroate. 6-(Hydroxymethyl)-7,8-dihydropterin + 4-Aminobenzoate <=> Dihydropteroate + H2O (R03066, EC 2.5.1.15). Catalysed by dihydropteroate synthase: YSU_02555.
(10) From the product of step 8: 6-Hydroxymethyl-7,8-dihydropterin diphosphate => Dihydropteroate. 6-Hydroxymethyl-7,8-dihydropterin diphosphate + 4-Aminobenzoate <=> Diphosphate + Dihydropteroate (R03067, EC 2.5.1.15). Catalysed by dihydropteroate synthase: YSU_02555.
(11) Dihydropteroate => Dihydrofolate. ATP + Dihydropteroate + L-Glutamate <=> ADP + Orthophosphate + Dihydrofolate (R02237, EC 6.3.2.12, 6.3.2.17). Catalysed by dihydrofolate synthase / folylpolyglutamate synthase: YSU_03580.
(12) Dihydrofolate <=> Tetrahydrofolate. Reaction R00936 or R00939. No gene is listed for this step.

## Further reactions
- GTP => 2,5-Diamino-6-(5-phospho-D-ribosylamino)pyrimidin-4(3H)-one. GTP + 4 H2O <=> Formate + 2,5-Diamino-6-(5-phospho-D-ribosylamino)pyrimidin-4(3H)-one + 2 Orthophosphate (R00425, EC 3.5.4.25). Catalysed by GTP cyclohydrolase II: YSU_04095; 3,4-dihydroxy 2-butanone 4-phosphate synthase / GTP cyclohydrolase II: YSU_02490.
- 7,8-Dihydroneopterin 3'-triphosphate => 6-Pyruvoyltetrahydropterin. 7,8-Dihydroneopterin 3'-triphosphate <=> 6-Pyruvoyltetrahydropterin + Triphosphate (R04286, EC 4.2.3.12). Catalysed by 6-pyruvoyltetrahydropterin/6-carboxytetrahydropterin synthase: YSU_08090.
- 7,8-Dihydroneopterin => 7,8-Dihydroxanthopterin. 7,8-Dihydroneopterin + Oxygen <=> 7,8-Dihydroxanthopterin + Formate + Glycolaldehyde (R11037, EC 1.13.11.81). Catalysed by 7,8-dihydroneopterin aldolase/epimerase/oxygenase: YSU_07100.
- 7,8-Dihydroneopterin <=> 7,8-Dihydromonapterin (R11073, EC 5.1.99.8). Catalysed by 7,8-dihydroneopterin aldolase/epimerase/oxygenase: YSU_07100.
- Tetrahydrofolate <=> THF-L-glutamate. ATP + Tetrahydrofolate + L-Glutamate <=> ADP + Orthophosphate + THF-L-glutamate (R00942, EC 6.3.2.17). Catalysed by dihydrofolate synthase / folylpolyglutamate synthase: YSU_03580.
- Molybdoenzyme molybdenum cofactor => Guanylyl molybdenum cofactor. Molybdoenzyme molybdenum cofactor + GTP <=> Guanylyl molybdenum cofactor + Diphosphate (R11581, EC 2.7.7.77). Catalysed by molybdenum cofactor guanylyltransferase: YSU_02140.
- Chorismate => 4-Amino-4-deoxychorismate. Chorismate + L-Glutamine <=> 4-Amino-4-deoxychorismate + L-Glutamate (R01716, EC 2.6.1.85). Catalysed by para-aminobenzoate synthetase component II: YSU_04450.
- THF-polyglutamate <=> THF-polyglutamate. ATP + THF-polyglutamate(n) + L-Glutamate <=> ADP + Orthophosphate + THF-polyglutamate(n+1) (R04241, EC 6.3.2.17). Catalysed by dihydrofolate synthase / folylpolyglutamate synthase: YSU_03580.

This pathway is Folate biosynthesis - Campylobacter coli RM5611.
KEGG pathway ccoi00790
Class: Metabolism > Metabolism of cofactors and vitamins

## Modules complete in this genome
- Molybdenum cofactor biosynthesis, GTP => molybdenum cofactor (M00880)
- PreQ1 biosynthesis, GTP => 7-Aminomethyl-7-deazaguanine (M00988)
